Cardiolipin Biosynthesis CL(11:0/i-20:0/a-21:0/22:0) (SMP0188824)

Organism: Homo sapiens
Category: Metabolite Pathway / Metabolic

Summary
Cardiolipin (CL) is an important component of the inner mitochondrial membrane where it constitutes about 20% of the total lipid composition. It is essential for the optimal function of numerous enzymes that are involved in mitochondrial energy metabolism (Wikipedia). Cardiolipin biosynthesis occurs mainly in the mitochondria, but there also exists an alternative synthesis route for CDP-diacylglycerol that takes place in the endoplasmic reticulum. This second route may supplement this pathway. All membrane-localized enzymes are coloured dark green in the image. First, dihydroxyacetone phosphate (or glycerone phosphate) from glycolysis is used by the cytosolic enzyme glycerol-3-phosphate dehydrogenase [NAD(+)] to synthesize sn-glycerol 3-phosphate. Second, the mitochondrial outer membrane enzyme glycerol-3-phosphate acyltransferase esterifies an acyl-group to the sn-1 position of sn-glycerol 3-phosphate to form 1-acyl-sn-glycerol 3-phosphate (lysophosphatidic acid or LPA). Third, the enzyme 1-acyl-sn-glycerol-3-phosphate acyltransferase converts LPA into phosphatidic acid (PA or 1,2-diacyl-sn-glycerol 3-phosphate) by esterifying an acyl-group to the sn-2 position of the glycerol backbone. PA is then transferred to the inner mitochondrial membrane to continue cardiolipin synthesis. Fourth, magnesium-dependent phosphatidate cytidylyltransferase catalyzes the conversion of PA into CDP-diacylglycerol. Fifth, CDP-diacylglycerol--glycerol-3-phosphate 3-phosphatidyltransferase synthesizes phosphatidylglycerophosphate (PGP). Sixth, phosphatidylglycerophosphatase and protein-tyrosine phosphatase dephosphorylates PGP to form phosphatidylglycerol (PG). Last, cardiolipin synthase catalyzes the synthesis of cardiolipin by transferring a phosphatidyl group from a second CDP-diacylglycerol to PG. It requires a divalent metal cation cofactor.

References
PMID 16678169, PMID 21173190, PMID 22409430, PMID 18238778, PMID 24549054, PMID 7772607, PMID 14702039, PMID 17974005